Threonine and Lysine Metabolism in an organism or community that the file does not name
Subsystem of SRR9205753.asm1 (Gibbons-Lab/2021_microbiome_course_data), a genome-scale metabolic model of an organism or community that the file does not name. It holds 15 reactions and 22 genes.
The model file names no subsystems; reactions are grouped by the subsystem or pathway that their identifiers have in BiGG, VMH, KEGG or MetaCyc, so a group may be only a fragment of its pathway.

1. Aspartate kinase, EC 2.7.2.4
   L-Aspartate + ATP <-> 4-Phospho-L-aspartate + ADP  (cytosol)
   Genes: k141_102_6 or k141_47_20

2. Aspartate-semialdehyde dehydrogenase, EC 1.2.1.11
   L-Aspartate 4-semialdehyde + NADP+ + Phosphate <-> 4-Phospho-L-aspartate + H+ + NADPH  (cytosol)
   Genes: k141_124_285

3. L-allo-threonine dehydrogenase, EC 1.1.1.381
   L-Allo-threonine + NADP+ <-> L-2-Amino-3-oxobutanoate + H+ + NADPH  (cytosol)
   Genes: k141_45_31

4. Homoserine dehydrogenase (NADPH), EC 1.1.1.3
   L-Homoserine + NADP+ <-> L-Aspartate 4-semialdehyde + H+ + NADPH  (cytosol)
   Genes: k141_102_6

5. Dihydrodipicolinate synthase
   L-Aspartate 4-semialdehyde + Pyruvate -> 2,3-Dihydrodipicolinate + 2 H2O + H+  (cytosol)
   Genes: k141_117_2

6. Dihydrodipicolinate reductase (NADPH), EC 1.3.1.26
   2,3-Dihydrodipicolinate + H+ + NADPH -> NADP+ + 2,3,4,5-Tetrahydrodipicolinate  (cytosol)
   Genes: k141_94_53

7. Tetrahydrodipicolinate succinylase, EC 2.3.1.117
   H2O + Succinyl-CoA + 2,3,4,5-Tetrahydrodipicolinate -> CoA + N-Succinyl-2-L-amino-6-oxoheptanedioate  (cytosol)
   Genes: k141_42_59 or k141_47_130

8. Succinyldiaminopimelate transaminase, EC 2.6.1.17
   2-Oxoglutarate + N-Succinyl-LL-2,6-diaminoheptanedioate <-> L-Glutamate + N-Succinyl-2-L-amino-6-oxoheptanedioate  (cytosol)
   Genes: k141_102_23 or k141_105_211 or k141_113_281 or k141_124_24 or k141_124_410 or k141_92_6

9. Succinyl-diaminopimelate desuccinylase, EC 3.5.1.18
   H2O + N-Succinyl-LL-2,6-diaminoheptanedioate -> LL-2,6-Diaminoheptanedioate + Succinate  (cytosol)
   Genes: k141_54_151

10. Diaminopimelate epimerase, EC 5.1.1.7
   LL-2,6-Diaminoheptanedioate <-> Meso-2,6-Diaminoheptanedioate  (cytosol)
   Genes: k141_81_104

11. Diaminopimelate decarboxylase, EC 4.1.1.20
   Meso-2,6-Diaminoheptanedioate + H+ -> CO2 + L-Lysine  (cytosol)
   Genes: k141_47_19

12. Lysine decarboxylase, EC 4.1.1.18
   H+ + L-Lysine -> 1,5-Diaminopentane + CO2  (cytosol)
   Genes: k141_121_233

13. L-allo-Threonine Aldolase
   L-Allo-threonine -> Acetaldehyde + Glycine  (cytosol)
   Genes: k141_133_12 or k141_13_15

14. Threonine synthase, EC 4.2.3.1
   H2O + O-Phospho-L-homoserine -> Phosphate + L-Threonine  (cytosol)
   Genes: k141_102_8

15. Threonine aldolase, EC 4.1.2.48, 4.1.2.5
   L-Threonine -> Acetaldehyde + Glycine  (cytosol)
   Genes: k141_133_12 or k141_13_15 or k141_7_56